blankName (saracardoso/Metabolic_Models): Glycerolipid metabolism
Organism: Homo sapiens
74 reactions and 66 genes.

1. MAR00453, EC 1.1.1.1, 1.1.1.2, 1.1.1.21, 1.1.1.72
   glyceraldehyde + H+ + NADPH -> glycerol + NADP+  (cytosol)
   Genes: AKR1B1 or AKR1A1 or ADH6 or ADH1A or ADH7 or ADH1B or ADH5 or AKR1B10 or ADH4 or ADH1C
   Evidence: PMID 11716357, 6753936, 6815419, 8916913, 9693960 Closed in the default model.

2. MAR00456, EC 1.2.1.3
   glyceraldehyde + H2O + NAD+ -> glycerate + 2 H+ + NADH  (cytosol)
   Genes: ALDH3A2 or ALDH2 or ALDH1B1 or ALDH9A1 or ALDH7A1
   Evidence: PMID 12705826, 170276, 6189823, 6285247, 8155713

3. MAR00458, EC 1.1.1.1, 1.1.1.2, 1.1.1.21, 1.1.1.72
   glycerol + NADP+ -> glyceraldehyde + H+ + NADPH  (mitochondria)
   Genes: AKR1B1 or AKR1A1 or ADH6 or ADH1A or ADH7 or ADH1B or ADH5 or AKR1B10 or ADH4 or ADH1C
   Evidence: PMID 11716357, 6753936, 6815419, 8916913, 9693960

4. MAR00459, EC 1.2.1.3
   glyceraldehyde + H2O + NAD+ -> glycerate + 2 H+ + NADH  (mitochondria)
   Genes: ALDH3A2 or ALDH2 or ALDH1B1 or ALDH9A1 or ALDH7A1
   Evidence: PMID 12705826, 170276, 6189823, 6285247, 8155713

5. MAR00486, EC 2.3.1.15
   lauroyl-CoA + sn-glycerol-3-phosphate -> 1-acylglycerol-3P-laur + CoA  (cytosol)
   Genes: GPAM or GPAT3 or GPAT4 or GPAT2
   Evidence: PMID 12573444, 17170135, 17389595

6. MAR00487, EC 2.3.1.15
   sn-glycerol-3-phosphate + tridecanoyl-CoA -> 1-acylglycerol-3P-tridec + CoA  (cytosol)
   Genes: GPAM or GPAT3 or GPAT4 or GPAT2
   Evidence: PMID 12573444, 17170135, 17389595

7. MAR00488, EC 2.3.1.15
   myristoyl-CoA + sn-glycerol-3-phosphate -> 1-acylglycerol-3P-myrist + CoA  (cytosol)
   Genes: GPAM or GPAT3 or GPAT4 or GPAT2
   Evidence: PMID 12573444, 17170135, 17389595

8. MAR00489, EC 2.3.1.15
   (9E)-tetradecenoyl-CoA + sn-glycerol-3-phosphate -> 1-acylglycerol-3P-9-tetrade + CoA  (cytosol)
   Genes: GPAM or GPAT3 or GPAT4 or GPAT2
   Evidence: PMID 12573444, 17170135, 17389595

9. MAR00490, EC 2.3.1.15
   (7Z)-tetradecenoyl-CoA + sn-glycerol-3-phosphate -> 1-acylglycerol-3P-7-tetrade + CoA  (cytosol)
   Genes: GPAM or GPAT3 or GPAT4 or GPAT2
   Evidence: PMID 12573444, 17170135, 17389595

10. MAR00491, EC 2.3.1.15
   5-tetradecenoyl-CoA + sn-glycerol-3-phosphate -> 1-acylglycerol-3P-5-tetrade + CoA  (cytosol)
   Genes: GPAM or GPAT3 or GPAT4 or GPAT2
   Evidence: PMID 12573444, 17170135, 17389595

11. MAR00492, EC 2.3.1.15
   pentadecanoyl-CoA + sn-glycerol-3-phosphate -> 1-acylglycerol-3P-pentade + CoA  (cytosol)
   Genes: GPAM or GPAT3 or GPAT4 or GPAT2
   Evidence: PMID 12573444, 17170135, 17389595

12. MAR00493, EC 2.3.1.15
   palmitoyl-CoA + sn-glycerol-3-phosphate -> 1-acylglycerol-3P-palm + CoA  (cytosol)
   Genes: GPAM or GPAT3 or GPAT4 or GPAT2
   Evidence: PMID 12573444, 17170135, 17389595

13. MAR00494, EC 2.3.1.15
   palmitoleoyl-CoA + sn-glycerol-3-phosphate -> 1-acylglycerol-3P-palmn + CoA  (cytosol)
   Genes: GPAM or GPAT3 or GPAT4 or GPAT2
   Evidence: PMID 12573444, 17170135, 17389595 Closed in the default model.

14. MAR00495, EC 2.3.1.15
   7-hexadecenoyl-CoA + sn-glycerol-3-phosphate -> 1-acylglycerol-3P-7-hexade + CoA  (cytosol)
   Genes: GPAM or GPAT3 or GPAT4 or GPAT2
   Evidence: PMID 12573444, 17170135, 17389595

15. MAR00496, EC 2.3.1.15
   heptadecanoyl-CoA + sn-glycerol-3-phosphate -> 1-acylglycerol-3P-heptade + CoA  (cytosol)
   Genes: GPAM or GPAT3 or GPAT4 or GPAT2
   Evidence: PMID 12573444, 17170135, 17389595

16. MAR00497, EC 2.3.1.15
   (10Z)-heptadecenoyl-CoA + sn-glycerol-3-phosphate -> 1-acylglycerol-3P-10-heptade + CoA  (cytosol)
   Genes: GPAM or GPAT3 or GPAT4 or GPAT2
   Evidence: PMID 12573444, 17170135, 17389595

17. MAR00498, EC 2.3.1.15
   9-heptadecenoyl-CoA + sn-glycerol-3-phosphate -> 1-acylglycerol-3P-9-heptade + CoA  (cytosol)
   Genes: GPAM or GPAT3 or GPAT4 or GPAT2
   Evidence: PMID 12573444, 17170135, 17389595

18. MAR00499, EC 2.3.1.15
   sn-glycerol-3-phosphate + stearoyl-CoA -> 1-acylglycerol-3P-stea + CoA  (cytosol)
   Genes: GPAM or GPAT3 or GPAT4 or GPAT2
   Evidence: PMID 12573444, 17170135, 17389595

19. MAR00500, EC 2.3.1.15
   (13Z)-octadecenoyl-CoA + sn-glycerol-3-phosphate -> 1-acylglycerol-3P-13-octade + CoA  (cytosol)
   Genes: GPAM or GPAT3 or GPAT4 or GPAT2
   Evidence: PMID 12573444, 17170135, 17389595

20. MAR00501, EC 2.3.1.15
   cis-vaccenoyl-CoA + sn-glycerol-3-phosphate -> 1-acylglycerol-3P-cis-vac + CoA  (cytosol)
   Genes: GPAM or GPAT3 or GPAT4 or GPAT2
   Evidence: PMID 12573444, 17170135, 17389595

21. MAR00502, EC 2.3.1.15
   oleoyl-CoA + sn-glycerol-3-phosphate -> 1-acylglycerol-3P-ol + CoA  (cytosol)
   Genes: GPAM or GPAT3 or GPAT4 or GPAT2
   Evidence: PMID 12573444, 17170135, 17389595

22. MAR00503, EC 2.3.1.15
   (9E)-octadecenoyl-CoA + sn-glycerol-3-phosphate -> 1-acylglycerol-3P-9-octade + CoA  (cytosol)
   Genes: GPAM or GPAT3 or GPAT4 or GPAT2
   Evidence: PMID 12573444, 17170135, 17389595

23. MAR00504, EC 2.3.1.15
   (7Z)-octadecenoyl-CoA + sn-glycerol-3-phosphate -> 1-acylglycerol-3P-7-octade + CoA  (cytosol)
   Genes: GPAM or GPAT3 or GPAT4 or GPAT2
   Evidence: PMID 12573444, 17170135, 17389595

24. MAR00505, EC 2.3.1.15
   (6Z,9Z)-octadecadienoyl-CoA + sn-glycerol-3-phosphate -> 1-acylglycerol-3P-6,9-octa + CoA  (cytosol)
   Genes: GPAM or GPAT3 or GPAT4 or GPAT2
   Evidence: PMID 12573444, 17170135, 17389595

25. MAR00506, EC 2.3.1.15
   nonadecanoyl-CoA + sn-glycerol-3-phosphate -> 1-acylglycerol-3P-nanode + CoA  (cytosol)
   Genes: GPAM or GPAT3 or GPAT4 or GPAT2

26. MAR00507, EC 2.3.1.15
   eicosanoyl-CoA + sn-glycerol-3-phosphate -> 1-acylglycerol-3P-eico + CoA  (cytosol)
   Genes: GPAM or GPAT3 or GPAT4 or GPAT2
   Evidence: PMID 12573444, 17170135, 17389595

27. MAR00508, EC 2.3.1.15
   (13Z)-eicosenoyl-CoA + sn-glycerol-3-phosphate -> 1-acylglycerol-3P-13-eicose + CoA  (cytosol)
   Genes: GPAM or GPAT3 or GPAT4 or GPAT2
   Evidence: PMID 12573444, 17170135, 17389595

28. MAR00509, EC 2.3.1.15
   (11Z)-eicosenoyl-CoA + sn-glycerol-3-phosphate -> 1-acylglycerol-3P-11-eico + CoA  (cytosol)
   Genes: GPAM or GPAT3 or GPAT4 or GPAT2
   Evidence: PMID 12573444, 17170135, 17389595

29. MAR00510, EC 2.3.1.15
   9-eicosenoyl-CoA + sn-glycerol-3-phosphate -> 1-acylglycerol-3P-9-eicose + CoA  (cytosol)
   Genes: GPAM or GPAT3 or GPAT4 or GPAT2
   Evidence: PMID 12573444, 17170135, 17389595

30. MAR00511, EC 2.3.1.15
   (8Z,11Z)-eicosadienoyl-CoA + sn-glycerol-3-phosphate -> 1-acylglycerol-3P-8,11-eico + CoA  (cytosol)
   Genes: GPAM or GPAT3 or GPAT4 or GPAT2
   Evidence: PMID 12573444, 17170135, 17389595

31. MAR00512, EC 2.3.1.15
   (5Z,8Z,11Z)-eicosatrienoyl-CoA + sn-glycerol-3-phosphate -> 1-acylglycerol-3P-5,8,11-eico + CoA  (cytosol)
   Genes: GPAM or GPAT3 or GPAT4 or GPAT2
   Evidence: PMID 12573444, 17170135, 17389595

32. MAR00513, EC 2.3.1.15
   heneicosanoyl-CoA + sn-glycerol-3-phosphate -> 1-acylglycerol-3P-heneico + CoA  (cytosol)
   Genes: GPAM or GPAT3 or GPAT4 or GPAT2

33. MAR00514, EC 2.3.1.15
   docosanoyl-CoA + sn-glycerol-3-phosphate -> 1-acylglycerol-3P-docosa + CoA  (cytosol)
   Genes: GPAM or GPAT3 or GPAT4 or GPAT2
   Evidence: PMID 12573444, 17170135, 17389595

34. MAR00515, EC 2.3.1.15
   (13Z)-docosenoyl-CoA + sn-glycerol-3-phosphate -> 1-acylglycerol-3P-13-docose + CoA  (cytosol)
   Genes: GPAM or GPAT3 or GPAT4 or GPAT2
   Evidence: PMID 12573444, 17170135, 17389595

35. MAR00516, EC 2.3.1.15
   (11Z)-docosenoyl-CoA + sn-glycerol-3-phosphate -> 1-acylglycerol-3P-11-docose + CoA  (cytosol)
   Genes: GPAM or GPAT3 or GPAT4 or GPAT2
   Evidence: PMID 12573444, 17170135, 17389595

36. MAR00517, EC 2.3.1.15
   sn-glycerol-3-phosphate + tricosanoyl-CoA -> 1-acylglycerol-3P-trico + CoA  (cytosol)
   Genes: GPAM or GPAT3 or GPAT4 or GPAT2
   Evidence: PMID 12573444, 17170135, 17389595

37. MAR00518, EC 2.3.1.15
   sn-glycerol-3-phosphate + tetracosanoyl-CoA -> 1-acylglycerol-3P-tetraco + CoA  (cytosol)
   Genes: GPAM or GPAT3 or GPAT4 or GPAT2
   Evidence: PMID 12573444, 17170135, 17389595

38. MAR00519, EC 2.3.1.15
   (15Z)-tetracosenoyl-CoA + sn-glycerol-3-phosphate -> 1-acylglycerol-3P-15-tetra + CoA  (cytosol)
   Genes: GPAM or GPAT3 or GPAT4 or GPAT2
   Evidence: PMID 12573444, 17170135, 17389595

39. MAR00520, EC 2.3.1.15
   hexacosanoyl-CoA + sn-glycerol-3-phosphate -> 1-acylglycerol-3P-hexacosa + CoA  (cytosol)
   Genes: GPAM or GPAT3 or GPAT4 or GPAT2
   Evidence: PMID 12573444, 17170135, 17389595

40. MAR00521, EC 2.3.1.15
   hexacosenoyl-CoA + sn-glycerol-3-phosphate -> 1-acylglycerol-3P-hexecose + CoA  (cytosol)
   Genes: GPAM or GPAT3 or GPAT4 or GPAT2
   Evidence: PMID 12573444, 17170135, 17389595

41. MAR00522, EC 2.3.1.15
   linolenoyl-CoA + sn-glycerol-3-phosphate -> 1-acylglycerol-3P-linolen + CoA  (cytosol)
   Genes: GPAM or GPAT3 or GPAT4 or GPAT2
   Evidence: PMID 12573444, 17170135, 17389595

42. MAR00523, EC 2.3.1.15
   (6Z,9Z,12Z,15Z)-octadecatetraenoyl-CoA + sn-glycerol-3-phosphate -> 1-acylglycerol-3P-6,9,12,15-octa + CoA  (cytosol)
   Genes: GPAM or GPAT3 or GPAT4 or GPAT2
   Evidence: PMID 12573444, 17170135, 17389595

43. MAR00524, EC 2.3.1.15
   (8Z,11Z,14Z,17Z)-eicosatetraenoyl-CoA + sn-glycerol-3-phosphate -> 1-acylglycerol-3P-8,11,14,17-eico + CoA  (cytosol)
   Genes: GPAM or GPAT3 or GPAT4 or GPAT2
   Evidence: PMID 12573444, 17170135, 17389595

44. MAR00525, EC 2.3.1.15
   (5Z,8Z,11Z,14Z,17Z)-eicosapentaenoyl-CoA + sn-glycerol-3-phosphate -> 1-acylglycerol-3P-5,8,11,14,17-eico + CoA  (cytosol)
   Genes: GPAM or GPAT3 or GPAT4 or GPAT2
   Evidence: PMID 12573444, 17170135, 17389595

45. MAR00526, EC 2.3.1.15
   (7Z,10Z,13Z,16Z,19Z)-docosapentaenoyl-CoA + sn-glycerol-3-phosphate -> 1-acylglycerol-3P-7,10,13,16,19-docosa + CoA  (cytosol)
   Genes: GPAM or GPAT3 or GPAT4 or GPAT2
   Evidence: PMID 12573444, 17170135, 17389595

46. MAR00527, EC 2.3.1.15
   (9Z,12Z,15Z,18Z,21Z)-tetracosapentaenoyl-CoA + sn-glycerol-3-phosphate -> 1-acylglycerol-3P-9,12,15,18,21-tetra + CoA  (cytosol)
   Genes: GPAM or GPAT3 or GPAT4 or GPAT2
   Evidence: PMID 12573444, 17170135, 17389595

47. MAR00528, EC 2.3.1.15
   (6Z,9Z,12Z,15Z,18Z,21Z)-tetracosahexaenoyl-CoA + sn-glycerol-3-phosphate -> 1-acylglycerol-3P-6,9,12,15,18,21-tetra + CoA  (cytosol)
   Genes: GPAM or GPAT3 or GPAT4 or GPAT2
   Evidence: PMID 12573444, 17170135, 17389595

48. MAR00529, EC 2.3.1.15
   (4Z,7Z,10Z,13Z,16Z,19Z)-docosahexaenoyl-CoA + sn-glycerol-3-phosphate -> 1-acylglycerol-3P-4,7,10,13,16,19-doco + CoA  (cytosol)
   Genes: GPAM or GPAT3 or GPAT4 or GPAT2
   Evidence: PMID 12573444, 17170135, 17389595

49. MAR00530, EC 2.3.1.15
   (11Z,14Z,17Z)-eicosatrienoyl-CoA + sn-glycerol-3-phosphate -> 1-acylglycerol-3P-11,14,17-eico + CoA  (cytosol)
   Genes: GPAM or GPAT3 or GPAT4 or GPAT2
   Evidence: PMID 12573444, 17170135, 17389595

50. MAR00531, EC 2.3.1.15
   13,16,19-docosatrienoyl-CoA + sn-glycerol-3-phosphate -> 1-acylglycerol-3P-13,16,19-doco + CoA  (cytosol)
   Genes: GPAM or GPAT3 or GPAT4 or GPAT2
   Evidence: PMID 12573444, 17170135, 17389595

51. MAR00532, EC 2.3.1.15
   10,13,16,19-docosatetraenoyl-CoA + sn-glycerol-3-phosphate -> 1-acylglycerol-3P-10,13,16,19-doco + CoA  (cytosol)
   Genes: GPAM or GPAT3 or GPAT4 or GPAT2
   Evidence: PMID 12573444, 17170135, 17389595

52. MAR00533, EC 2.3.1.15
   12,15,18,21-tetracosatetraenoyl-CoA + sn-glycerol-3-phosphate -> 1-acylglycerol-3P-12,15,18,21-tetra + CoA  (cytosol)
   Genes: GPAM or GPAT3 or GPAT4 or GPAT2
   Evidence: PMID 12573444, 17170135, 17389595

53. MAR00534, EC 2.3.1.15
   linoleoyl-CoA + sn-glycerol-3-phosphate -> 1-acylglycerol-3P-lin + CoA  (cytosol)
   Genes: GPAM or GPAT3 or GPAT4 or GPAT2
   Evidence: PMID 12573444, 17170135, 17389595

54. MAR00535, EC 2.3.1.15
   gamma-linolenoyl-CoA + sn-glycerol-3-phosphate -> 1-acylglycerol-3P-gamma-lin + CoA  (cytosol)
   Genes: GPAM or GPAT3 or GPAT4 or GPAT2
   Evidence: PMID 12573444, 17170135, 17389595

55. MAR00536, EC 2.3.1.15
   dihomo-gamma-linolenoyl-CoA + sn-glycerol-3-phosphate -> 1-acylglycerol-3P-dihomo-gamma + CoA  (cytosol)
   Genes: GPAM or GPAT3 or GPAT4 or GPAT2
   Evidence: PMID 12573444, 17170135, 17389595

56. MAR00537, EC 2.3.1.15
   arachidonyl-CoA + sn-glycerol-3-phosphate -> 1-acylglycerol-3P-arach + CoA  (cytosol)
   Genes: GPAM or GPAT3 or GPAT4 or GPAT2
   Evidence: PMID 12573444, 17170135, 17389595

57. MAR00538, EC 2.3.1.15
   (7Z,10Z,13Z,16Z)-docosatetraenoyl-CoA + sn-glycerol-3-phosphate -> 1-acylglycerol-3P-7,10,13,16-docosa + CoA  (cytosol)
   Genes: GPAM or GPAT3 or GPAT4 or GPAT2
   Evidence: PMID 12573444, 17170135, 17389595

58. MAR00539, EC 2.3.1.15
   (9Z,12Z,15Z,18Z)-tetracosatetraenoyl-CoA + sn-glycerol-3-phosphate -> 1-acylglycerol-3P-9,12,15,18-tetraco + CoA  (cytosol)
   Genes: GPAM or GPAT3 or GPAT4 or GPAT2
   Evidence: PMID 12573444, 17170135, 17389595

59. MAR00540, EC 2.3.1.15
   (6Z,9Z,12Z,15Z,18Z)-tetracosapentaenoyl-CoA + sn-glycerol-3-phosphate -> 1-acylglycerol-3P-6,9,12,15,18-tetraco + CoA  (cytosol)
   Genes: GPAM or GPAT3 or GPAT4 or GPAT2
   Evidence: PMID 12573444, 17170135, 17389595

60. MAR00541, EC 2.3.1.15
   (4Z,7Z,10Z,13Z,16Z)-docosapentaenoyl-CoA + sn-glycerol-3-phosphate -> 1-acylglycerol-3P-4,7,10,13,16-docosa + CoA  (cytosol)
   Genes: GPAM or GPAT3 or GPAT4 or GPAT2
   Evidence: PMID 12573444, 17170135, 17389595

61. MAR00542, EC 2.3.1.15
   (11Z,14Z)-eicosadienoyl-CoA + sn-glycerol-3-phosphate -> 1-acylglycerol-3P-11,14-eicosa + CoA  (cytosol)
   Genes: GPAM or GPAT3 or GPAT4 or GPAT2
   Evidence: PMID 12573444, 17170135, 17389595

62. MAR00543, EC 2.3.1.15
   (13Z,16Z)-docosadienoyl-CoA + sn-glycerol-3-phosphate -> 1-acylglycerol-3P-13,16-docosa + CoA  (cytosol)
   Genes: GPAM or GPAT3 or GPAT4 or GPAT2
   Evidence: PMID 12573444, 17170135, 17389595

63. MAR00544, EC 2.3.1.15
   10,13,16-docosatrienoyl-CoA + sn-glycerol-3-phosphate -> 1-acylglycerol-3P-10,13,16-docosa + CoA  (cytosol)
   Genes: GPAM or GPAT3 or GPAT4 or GPAT2
   Evidence: PMID 12573444, 17170135, 17389595

64. MAR00673, EC 2.7.1.94
   1-acylglycerol-LD-TG1 pool + ATP -> ADP + H+ + 1-acylglycerol-3P pool  (cytosol)
   Genes: AGK

65. MAR00588, EC 2.3.1.51
   1-acylglycerol-3P pool + acyl-CoA pool -> CoA + phosphatidate-LD-TAG pool  (cytosol)
   Genes: ABHD5 or AGPAT4 or MBOAT2 or AGPAT5 or AGPAT3 or AGPAT2 or MBOAT1 or LCLAT1 or AGPAT1
   Evidence: PMID 16620771

66. MAR00596, EC 3.1.3.4
   H2O + phosphatidate-LD-TAG pool -> 1,2-diacylglycerol-LD-TAG pool + Pi  (cytosol)
   Genes: PLPP1 or LPIN2 or PLPPR2 or PLPPR4 or PLPPR3 or LPIN3 or LPIN1 or PLPP2 or PLPP5 or PLPP3 or PLPP4
   Evidence: PMID 15258914, 8403799 Closed in the default model.

67. MAR00674, EC 2.7.1.94
   1-acylglycerol-LD-PC pool + ATP -> ADP + H+ + 1-acylglycerol-3P pool  (cytosol)
   Genes: AGK

68. MAR00675, EC 2.7.1.94
   1-acylglycerol-LD-PE pool + ATP -> ADP + H+ + 1-acylglycerol-3P pool  (cytosol)
   Genes: AGK

69. MAR00676, EC 2.7.1.94
   1-acylglycerol-LD-PS pool + ATP -> ADP + H+ + 1-acylglycerol-3P pool  (cytosol)
   Genes: AGK

70. MAR00677, EC 2.7.1.94
   1-acylglycerol-LD-PI pool + ATP -> ADP + H+ + 1-acylglycerol-3P pool  (cytosol)
   Genes: AGK

71. MAR00678, EC 2.7.1.94
   1-acylglycerol-LD-SM pool + ATP -> ADP + H+ + 1-acylglycerol-3P pool  (cytosol)
   Genes: AGK

72. MAR04296, EC 4.2.3.2
   ethanolamine-phosphate + H2O -> acetaldehyde + H+ + NH3 + Pi  (cytosol)
   Genes: ETNPPL
   Evidence: PMID 5498429 Closed in the default model.

73. MAR04390, EC 3.1.3.1
   DHAP + H2O -> glycerone + Pi  (extracellular)
   Genes: ALPL or ALPP or ALPG or ALPI
   Evidence: PMID 1730777, 3042787 Closed in the default model.

74. MAR05254, EC 3.1.1.4
   H2O + PC-LD pool -> 2-lysolecithin pool + H+ + fatty acid pool  (lysosome)
   Genes: PLA2G10 or PLA2G3 or PLA2G4C or PLA2G4A or PLA2G2D or PLA2G12A or PLA2G5 or PLA2G12B or PLA2G2F or PLA2G4D or PLB1 or PLA2G4F or JMJD7-PLA2G4B or PLA2G1B or PLAAT3 or PLA2G6 or PLA2G2C or PLA2G4E or PLA2G2A or PLA2G2E or PLA2G4B
   Evidence: PMID 11275266, 14744027, 7356635 Closed in the default model.